One subsystem of pber (Chenmengpin/computational-biology), a genome-scale metabolic model of an organism or community that the file does not name: 6 reactions and 9 genes.

- 4-Methyl-5-(2-hydroxyethyl)-thiazole + ATP -> 4-Methyl-5-(2-phosphoethyl)-thiazole + ADP + H+ in the cytosol. hydroxyethylthiazole kinase (EC 2.7.1.50), encoded by PBANKA_112620 or PBANKA_090510.
- 1-deoxy-D-xylulose5-phosphate + ATP + L-Cysteine + L-Tyrosine -> 4 Hydroxy benzyl alcohol + 4-Methyl-5-(2-phosphoethyl)-thiazole + L-Alanine + AMP + CO2 + H+ + H2O + Diphosphate in the cytosol. thiazole phosphate synthesis lumped logic undetermined annotation to be checked, encoded by (PBANKA_061430 or PBANKA_021130) and (PBANKA_114120 or PBANKA_134790).
- H2O + Thiaminediphosphate -> H+ + Phosphate + Thiaminmonophosphate in the cytosol. thiamin pyrophosphatase (EC 3.6.1, 3.6.1.-, 3.6.1.15), encoded by PBANKA_142130.
- H2O + Thiaminmonophosphate -> Phosphate + Thiamin in the cytosol. thiamin phosphatase (EC 3.1.3.2), encoded by PBANKA_142130.
- ATP + Thiamin -> AMP + H+ + Thiaminediphosphate in the cytosol. thiamine diphosphokinase (EC 2.7.6.2), encoded by PBANKA_082520.
- ATP + Thiaminmonophosphate <-> ADP + Thiaminediphosphate in the cytosol. thiamine-phosphate kinase, encoded by PBANKA_146420.

Subsystem: Thiamine Biosynthesis